AGORA2 Staphylococcus aureus M1257: Transport, extracellular (part 1 of 2)
Organism: Staphylococcus aureus M1257
190 reactions and 147 genes.

1. 2-Oxobutanoate transport via proton symport, reversible (2OBUTt2r)
   2-Oxobutanoate [extracellular space] + proton [extracellular space] <=> 2-Oxobutanoate [cytosol] + proton [cytosol]

2. Acetaldehyde Reversible Transport (ACALDt)
   Acetaldehyde [extracellular space] <=> Acetaldehyde [cytosol]

3. N-Acetyl-D-glucosamine transport via PEP:Pyr PTS (ACGApts), EC 2.7.1.69
   N-acetyl-D-glucosamine [extracellular space] + Phosphoenolpyruvate [cytosol] => N-acetyl-D-glucosamine 6-phosphate(2-) [cytosol] + Pyruvate [cytosol]
   Genes: unknown gene and U7I_RS08905 and (U7I_RS12080 or U7I_RS05030) and (U7I_RS12080 or U7I_RS05030)

4. N-acetylneuraminic acid uptake via ABC transporter (ACNAMabc)
   N-acetylneuraminate [extracellular space] + ATP [cytosol] + Water [cytosol] => N-acetylneuraminate [cytosol] + ADP [cytosol] + proton [cytosol] + hydrogenphosphate [cytosol]

5. R acetoin diffusion (ACTNdiff)
   (R)-Acetoin [extracellular space] <=> (R)-Acetoin [cytosol]

6. acetate transporter (ACtr)
   Acetate [extracellular space] <=> Acetate [cytosol]

7. Adenosine Transport Cnt3 (ADNCNT3tc)
   Adenosine [extracellular space] + proton [extracellular space] <=> Adenosine [cytosol] + proton [cytosol]
   Genes: U7I_RS06225

8. 2-oxoglutarate reversible transport via symport (AKGt2r)
   2-Oxoglutarate [extracellular space] + proton [extracellular space] <=> 2-Oxoglutarate [cytosol] + proton [cytosol]
   Genes: U7I_RS16910

9. L-alanyl-L-aspartate transport via ABC system (ALAASPabc)
   L-alanyl-L-aspartate [extracellular space] + ATP [cytosol] + Water [cytosol] => ADP [cytosol] + L-alanyl-L-aspartate [cytosol] + proton [cytosol] + hydrogenphosphate [cytosol]
   Genes: (U7I_RS08440 or U7I_RS08460) or (U7I_RS08470 or U7I_RS08430) or (U7I_RS08455 or U7I_RS08435) or U7I_RS15805 or (U7I_RS08445 or U7I_RS08450 or U7I_RS04890)

10. L-alanyl-L-glutamine transport via ABC system (ALAGLNabc)
   L-alanyl-L-glutamine [extracellular space] + ATP [cytosol] + Water [cytosol] => ADP [cytosol] + L-alanyl-L-glutamine [cytosol] + proton [cytosol] + hydrogenphosphate [cytosol]
   Genes: (U7I_RS08460 or U7I_RS08440) or (U7I_RS08430 or U7I_RS08470) or (U7I_RS08455 or U7I_RS08435) or U7I_RS15805 or (U7I_RS08445 or U7I_RS08450 or U7I_RS04890)

11. L-alanyl-L-glutamate transport via ABC system (ALAGLUabc)
   L-alanyl-L-glutamate [extracellular space] + ATP [cytosol] + Water [cytosol] => ADP [cytosol] + L-alanyl-L-glutamate [cytosol] + proton [cytosol] + hydrogenphosphate [cytosol]
   Genes: (U7I_RS08460 or U7I_RS08440) or (U7I_RS08470 or U7I_RS08430) or (U7I_RS08435 or U7I_RS08455) or U7I_RS15805 or (U7I_RS08445 or U7I_RS04890 or U7I_RS08450)

12. L-alanylglycine transport via ABC system (ALAGLYabc)
   L-alanylglycine [extracellular space] + ATP [cytosol] + Water [cytosol] => ADP [cytosol] + L-alanylglycine [cytosol] + proton [cytosol] + hydrogenphosphate [cytosol]
   Genes: (U7I_RS08460 or U7I_RS08440) or (U7I_RS08470 or U7I_RS08430) or (U7I_RS08435 or U7I_RS08455) or U7I_RS15805 or (U7I_RS08445 or U7I_RS04890 or U7I_RS08450)

13. L-alanyl-L-histidine transport via ABC system (ALAHISabc)
   L-alanyl-L-histidine [extracellular space] + ATP [cytosol] + Water [cytosol] => ADP [cytosol] + L-alanyl-L-histidine [cytosol] + proton [cytosol] + hydrogenphosphate [cytosol]
   Genes: (U7I_RS08440 or U7I_RS08460) or (U7I_RS08470 or U7I_RS08430) or (U7I_RS08455 or U7I_RS08435) or U7I_RS15805 or (U7I_RS08445 or U7I_RS08450 or U7I_RS04890)

14. L-alanyl-L-leucine transport via ABC system (ALALEUabc)
   L-alanyl-L-leucine [extracellular space] + ATP [cytosol] + Water [cytosol] => ADP [cytosol] + L-alanyl-L-leucine [cytosol] + proton [cytosol] + hydrogenphosphate [cytosol]
   Genes: (U7I_RS08440 or U7I_RS08460) or (U7I_RS08470 or U7I_RS08430) or (U7I_RS08435 or U7I_RS08455) or U7I_RS15805 or (U7I_RS08450 or U7I_RS04890 or U7I_RS08445)

15. Transport of Alanine via Pat4 (ALAPAT4te)
   L-alanine [extracellular space] <=> L-alanine [cytosol]
   Genes: 1158482.3.1582.peg or 1158482.3.2305.peg

16. L-alanyl-L-threonine transport via ABC system (ALATHRabc)
   L-alanyl-L-threonine [extracellular space] + ATP [cytosol] + Water [cytosol] => ADP [cytosol] + L-alanyl-L-threonine [cytosol] + proton [cytosol] + hydrogenphosphate [cytosol]
   Genes: (U7I_RS08440 or U7I_RS08460) or (U7I_RS08430 or U7I_RS08470) or (U7I_RS08435 or U7I_RS08455) or U7I_RS15805 or (U7I_RS08445 or U7I_RS04890 or U7I_RS08450)

17. L-alanine transport in via proton symport (ALAt2)
   L-alanine [extracellular space] + proton [extracellular space] => L-alanine [cytosol] + proton [cytosol]
   Genes: U7I_RS10265

18. Alanine-Sodium Symporter (ALAt4)
   L-alanine [extracellular space] + Sodium [extracellular space] => L-alanine [cytosol] + Sodium [cytosol]
   Genes: U7I_RS08555

19. arbutin transport via PEP:Pyr PTS (ARBTpts)
   Arbutin [extracellular space] + Phosphoenolpyruvate [cytosol] => Arbutin 6-phosphate [cytosol] + Pyruvate [cytosol]
   Genes: unknown gene and U7I_RS08905 and unknown genes

20. L-arabinose transport via ABC system (ARBabc), EC 3.6.3.17
   L-arabinose [extracellular space] + ATP [cytosol] + Water [cytosol] => ADP [cytosol] + L-arabinose [cytosol] + proton [cytosol] + hydrogenphosphate [cytosol]
   Genes: U7I_RS04775

21. L-arginine transport via ABC system (ARGabc), EC 3.6.3.21
   L-arginine [extracellular space] + ATP [cytosol] + Water [cytosol] => ADP [cytosol] + L-arginine [cytosol] + proton [cytosol] + hydrogenphosphate [cytosol]
   Genes: 1158482.3.1745_30.peg

22. Y+Lat2 Utilized Transport (r1667)
   L-arginine [extracellular space] + Ornithine [cytosol] <=> L-arginine [cytosol] + Ornithine [extracellular space]
   Genes: 1158482.3.1058.peg or 1158482.3.19.peg or 1158482.3.2499.peg

23. arsenobetaine transport in via ABC system (ARSENBabc)
   Arsenobetaine [extracellular space] + ATP [cytosol] + Water [cytosol] => ADP [cytosol] + Arsenobetaine [cytosol] + proton [cytosol] + hydrogenphosphate [cytosol]
   Genes: unknown gene and U7I_RS07225 and unknown gene

24. arsenobetaine transport in via proton symport (ARSENBt2)
   Arsenobetaine [extracellular space] + proton [extracellular space] <=> Arsenobetaine [cytosol] + proton [cytosol]
   Genes: U7I_RS14445 or U7I_RS10230

25. arsenite transport via diffusion (ASO3t)
   arsenite [extracellular space] <=> arsenite [cytosol]
   Genes: U7I_RS12305

26. Arsenate transport via permease (ASO4t)
   arsenate [extracellular space] <=> arsenate [cytosol]
   Genes: U7I_RS12305

27. L-aspartate reversible transport via proton symport (ASPt2r)
   L-aspartate [extracellular space] + proton [extracellular space] <=> L-aspartate [cytosol] + proton [cytosol]
   Genes: U7I_RS15395

28. Biotin transport via ABC system (BTNabc)
   ATP [cytosol] + Biotin [extracellular space] + Water [cytosol] => ADP [cytosol] + Biotin [cytosol] + proton [cytosol] + hydrogenphosphate [cytosol]

29. Benzamide transport via proton symport (BZAMt2r)
   Benzamide [extracellular space] + proton [extracellular space] <=> Benzamide [cytosol] + proton [cytosol]

30. beta-glucuronidase reaction product export Benzoate (BZte)
   benzoate [cytosol] => benzoate [extracellular space]

31. Calcium transport via proton antiport, irreversible (CAt4i)
   calcium(2+) [extracellular space] + proton [cytosol] => calcium(2+) [cytosol] + proton [extracellular space]

32. cadmium transport out via ABC system (CD2abc1), EC 3.6.3.3, 3.6.3.46
   ATP [cytosol] + Cadmium [cytosol] + Water [cytosol] => ADP [cytosol] + Cadmium [extracellular space] + proton [cytosol] + hydrogenphosphate [cytosol]
   Genes: U7I_RS16235

33. L-cysteinylglycine transport via ABC system (CGLYabc)
   ATP [cytosol] + L-cysteinylglycine [extracellular space] + Water [cytosol] => ADP [cytosol] + L-cysteinylglycine [cytosol] + proton [cytosol] + hydrogenphosphate [cytosol]
   Genes: (U7I_RS08440 or U7I_RS08460) or (U7I_RS08430 or U7I_RS08470) or (U7I_RS08455 or U7I_RS08435) or U7I_RS15805 or (U7I_RS08450 or U7I_RS04890 or U7I_RS08445)

34. choline transport via ABC system (CHLabc)
   ATP [cytosol] + Choline [extracellular space] + Water [cytosol] => ADP [cytosol] + Choline [cytosol] + proton [cytosol] + hydrogenphosphate [cytosol]
   Genes: (U7I_RS15710 and U7I_RS15705 and U7I_RS15700 and U7I_RS15715) or U7I_RS07230

35. choline transport via proton symport, reversible (CHLt2r)
   Choline [extracellular space] + proton [extracellular space] <=> Choline [cytosol] + proton [cytosol]
   Genes: U7I_RS16515

36. Choline ABC transport (CHOLabc)
   ATP [cytosol] + Choline sulfate [extracellular space] + Water [cytosol] => ADP [cytosol] + Choline sulfate [cytosol] + proton [cytosol] + hydrogenphosphate [cytosol]
   Genes: U7I_RS15705 and U7I_RS15710 and U7I_RS15700 and U7I_RS15715

37. CO2 Transporter via Diffusion (CO2t)
   Carbon dioxide [extracellular space] <=> Carbon dioxide [cytosol]

38. cobalt transport in/out via permease (no H+) (COBALTt5)
   Co2+ [cytosol] <=> Co2+ [extracellular space]
   Genes: U7I_RS15215 or U7I_RS15365

39. L-carnitine transport via ABC system (CRNabc)
   ATP [cytosol] + L-Carnitine [extracellular space] + Water [cytosol] => ADP [cytosol] + L-Carnitine [cytosol] + proton [cytosol] + hydrogenphosphate [cytosol]
   Genes: U7I_RS15705 and U7I_RS15710 and U7I_RS15700 and U7I_RS15715

40. Crotono-betaine ABC transport (CTBTabc)
   ATP [cytosol] + crotonobetaine [extracellular space] + Water [cytosol] => ADP [cytosol] + crotonobetaine [cytosol] + proton [cytosol] + hydrogenphosphate [cytosol]
   Genes: unknown gene and U7I_RS07225 and unknown gene

41. L-cysteine transport via ABC system (CYSabc), EC 3.6.3.21
   ATP [cytosol] + L-cysteine [extracellular space] + Water [cytosol] => ADP [cytosol] + L-cysteine [cytosol] + proton [cytosol] + hydrogenphosphate [cytosol]
   Genes: U7I_RS15545

42. cytidine transport in via proton symport (CYTDt2)
   Cytidine [extracellular space] + proton [extracellular space] => Cytidine [cytosol] + proton [cytosol]
   Genes: U7I_RS06225

43. Cytidine Transport in via Sodium Symport (CYTDt4)
   Cytidine [extracellular space] + Sodium [extracellular space] => Cytidine [cytosol] + Sodium [cytosol]
   Genes: U7I_RS05270

44. diacetyl transport out via proton antiport (DACTt3)
   Diacetyl [cytosol] + proton [extracellular space] => Diacetyl [extracellular space] + proton [cytosol]

45. deoxyadenosine transport in via proton symport reversible (DADNt2r)
   2-deoxyadenosine [extracellular space] + proton [extracellular space] <=> 2-deoxyadenosine [cytosol] + proton [cytosol]
   Genes: unknown gene and U7I_RS06225

46. D-Alanine Transport via Proton Symport (DALAt2r)
   D-alanine [extracellular space] + proton [extracellular space] <=> D-alanine [cytosol] + proton [cytosol]
   Genes: (U7I_RS15665 or U7I_RS11900) or U7I_RS10265 or ((U7I_RS11900 or U7I_RS15665) and unknown gene)

47. deoxycytidine transport in via proton symport reversible (DCYTt2r)
   Deoxycytidine [extracellular space] + proton [extracellular space] <=> Deoxycytidine [cytosol] + proton [cytosol]
   Genes: U7I_RS06225

48. Gemcitabine (2,2-difluorodeoxycytidine) Purine nucleoside ABC transporter (DFDCYTDabc)
   ATP [cytosol] + Gemcitabine [extracellular space] + Water [cytosol] => ADP [cytosol] + Gemcitabine [cytosol] + proton [cytosol] + hydrogenphosphate [cytosol]

49. 2,2-Difluorodeoxyuridine export (DFDURIte)
   2,2-Difluorodeoxyuridine [cytosol] => 2,2-Difluorodeoxyuridine [extracellular space]

50. deoxyguanosine transport in via proton symport (DGSNt2)
   Deoxyguanosine [extracellular space] + proton [extracellular space] => Deoxyguanosine [cytosol] + proton [cytosol]
   Genes: U7I_RS06225

51. deoxyinosine transport in via proton symport (DINSt2)
   Deoxyinosine [extracellular space] + proton [extracellular space] => Deoxyinosine [cytosol] + proton [cytosol]
   Genes: U7I_RS06225

52. Deoxyribose transport via ABC system (DRIBabc)
   ATP [cytosol] + 2-deoxy-D-ribose [extracellular space] + Water [cytosol] => ADP [cytosol] + 2-deoxy-D-ribose [cytosol] + proton [cytosol] + hydrogenphosphate [cytosol]
   Genes: unknown genes and U7I_RS05050

53. d_Serine transport via proton symport (DSERt2r)
   proton [extracellular space] + D-serine [extracellular space] <=> proton [cytosol] + D-serine [cytosol]
   Genes: U7I_RS11900 or U7I_RS15665

54. deoxyuridine transport in via proton symport (DURIt2)
   Deoxyuridine [extracellular space] + proton [extracellular space] => Deoxyuridine [cytosol] + proton [cytosol]
   Genes: U7I_RS06225

55. D-Lactate Transport via Proton Symport (D_LACt2)
   proton [extracellular space] + D-lactate [extracellular space] <=> proton [cytosol] + D-lactate [cytosol]

56. ethanol reversible transport via proton symport (ETOHt2r)
   Ethanol [extracellular space] + proton [extracellular space] <=> Ethanol [cytosol] + proton [cytosol]

57. Fucose 1-phosphate transport via phosphate antiport (F1PPt)
   L-Fucose 1-phosphate [extracellular space] + 2 hydrogenphosphate [cytosol] <=> L-Fucose 1-phosphate [cytosol] + 2 hydrogenphosphate [extracellular space]
   Genes: U7I_RS04815

58. iron (II) transport via ABC system (FE2abc)
   ATP [cytosol] + Fe2+ [extracellular space] + Water [cytosol] => ADP [cytosol] + Fe2+ [cytosol] + proton [cytosol] + hydrogenphosphate [cytosol]
   Genes: U7I_RS16360 or U7I_RS16200

59. iron (III) transport via ABC system (FE3abc), EC 3.6.3.30
   ATP [cytosol] + Fe3+ [extracellular space] + Water [cytosol] => ADP [cytosol] + Fe3+ [cytosol] + proton [cytosol] + hydrogenphosphate [cytosol]

60. iron III transport (FE3t4)
   Fe3+ [extracellular space] => Fe3+ [cytosol]
   Genes: U7I_RS05415 and U7I_RS05420

61. Ferrichrome transport via ABC module (FECRMabc)
   ATP [cytosol] + Ferrichrome [extracellular space] + Water [cytosol] => ADP [cytosol] + Ferrichrome [cytosol] + proton [cytosol] + hydrogenphosphate [cytosol]
   Genes: (U7I_RS07295 and (U7I_RS07280 or U7I_RS07285) and U7I_RS07290) or unknown genes and U7I_RS06860 and unknown gene) or (U7I_RS14395 and U7I_RS14400) or (U7I_RS14405 or U7I_RS04290 or U7I_RS08675)

62. iron (III) dicitrate transport via ABC system (FEDCabc)
   ATP [cytosol] + 2 Citrate [extracellular space] + Fe3+ [extracellular space] + Water [cytosol] => ADP [cytosol] + 2 Citrate [cytosol] + Fe3+ [cytosol] + proton [cytosol] + hydrogenphosphate [cytosol]
   Genes: U7I_RS06670

63. Folate Transport by ABCa11 (FOLABCCte)
   ATP [cytosol] + Folate [cytosol] + Water [cytosol] => ADP [cytosol] + Folate [extracellular space] + proton [cytosol] + hydrogenphosphate [cytosol]
   Genes: 1158482.3.2090_27.peg

64. formate transport in via proton symport (FORt2r)
   Formate [extracellular space] + proton [extracellular space] <=> Formate [cytosol] + proton [cytosol]
   Genes: U7I_RS05230 or U7I_RS15490

65. D-fructose transport via PEP:Pyr PTS (FRUpts)
   D-Fructose [extracellular space] + Phosphoenolpyruvate [cytosol] => D-Fructose 1-phosphate [cytosol] + Pyruvate [cytosol]
   Genes: U7I_RS08905 and U7I_RS07120 and U7I_RS07120 and unknown gene and U7I_RS07120

66. Glucose-6-phosphate transport via phosphate antiport (G6Pt6_2)
   D-Glucose 6-phosphate [extracellular space] + 2 hydrogenphosphate [cytosol] => D-Glucose 6-phosphate [cytosol] + 2 hydrogenphosphate [extracellular space]
   Genes: U7I_RS04815

67. Galactitol transport via PEP:Pyr PTS (GALTpts)
   galactitol [extracellular space] + Phosphoenolpyruvate [cytosol] => Galactitol 1-phosphate [cytosol] + Pyruvate [cytosol]
   Genes: U7I_RS08905 and U7I_RS04940 and unknown gene and U7I_RS04930 and U7I_RS04935

68. D-galactose transport via ABC system (GALabc), EC 3.6.3.17
   ATP [cytosol] + D-Galactose [extracellular space] + Water [cytosol] => ADP [cytosol] + D-Galactose [cytosol] + proton [cytosol] + hydrogenphosphate [cytosol]

69. D-glucosamine transport via PEP:Pyr PTS (GAMpts)
   D-Glucosamine [extracellular space] + Phosphoenolpyruvate [cytosol] => D-Glucosamine 6-phosphate [cytosol] + Pyruvate [cytosol]
   Genes: U7I_RS08905 and unknown gene

70. gbbtn[c] ABC transport (GBBTNabc)
   ATP [cytosol] + gamma-butyrobetaine [extracellular space] + Water [cytosol] => ADP [cytosol] + gamma-butyrobetaine [cytosol] + proton [cytosol] + hydrogenphosphate [cytosol]
   Genes: U7I_RS07225 and unknown genes

71. D-gluconate transport via proton symport, reversible (GLCNt2r)
   D-gluconate [extracellular space] + proton [extracellular space] <=> D-gluconate [cytosol] + proton [cytosol]
   Genes: U7I_RS15975

72. D-glucose transport via ABC system (GLCabc), EC 3.6.3.17
   ATP [cytosol] + D-glucose [extracellular space] + Water [cytosol] => ADP [cytosol] + D-glucose [cytosol] + proton [cytosol] + hydrogenphosphate [cytosol]
   Genes: U7I_RS04775

73. D-glucose transport via PEP:Pyr PTS (GLCpts)
   D-glucose [extracellular space] + Phosphoenolpyruvate [cytosol] => D-Glucose 6-phosphate [cytosol] + Pyruvate [cytosol]
   Genes: ((U7I_RS04655 or U7I_RS16140) and (U7I_RS16140 or U7I_RS04655) and (U7I_RS10585 or U7I_RS04655 or U7I_RS16140)) or ((U7I_RS16140 or U7I_RS04655) and unknown gene and (U7I_RS04655 or U7I_RS16140) and (U7I_RS04655 or U7I_RS16140 or U7I_RS10585) and U7I_RS08905) or (U7I_RS04915 and U7I_RS04915)

74. L-glutamine transport via ABC system (GLNabc), EC 3.6.3.21
   ATP [cytosol] + L-glutamine [extracellular space] + Water [cytosol] => ADP [cytosol] + L-glutamine [cytosol] + proton [cytosol] + hydrogenphosphate [cytosol]
   Genes: 1158482.3.1744_24.peg

75. L-glutamate transport via ABC system (GLUabc), EC 3.6.3.21
   ATP [cytosol] + L-glutamate [extracellular space] + Water [cytosol] => ADP [cytosol] + L-glutamate [cytosol] + proton [cytosol] + hydrogenphosphate [cytosol]
   Genes: U7I_RS12755

76. L-glutamate transport via proton symport, reversible (GLUt2r)
   L-glutamate [extracellular space] + proton [extracellular space] <=> L-glutamate [cytosol] + proton [cytosol]
   Genes: U7I_RS15395

77. Glycyl-L-asparagine transport via ABC system (GLYASNabc)
   ATP [cytosol] + Glycyl-L-asparagine [extracellular space] + Water [cytosol] => ADP [cytosol] + Glycyl-L-asparagine [cytosol] + proton [cytosol] + hydrogenphosphate [cytosol]
   Genes: (U7I_RS08460 or U7I_RS08440) or (U7I_RS08430 or U7I_RS08470) or (U7I_RS08435 or U7I_RS08455) or U7I_RS15805 or (U7I_RS08450 or U7I_RS04890 or U7I_RS08445)

78. Glycyl-L-aspartate transport via ABC system (GLYASPabc)
   ATP [cytosol] + Glycyl-L-aspartate [extracellular space] + Water [cytosol] => ADP [cytosol] + Glycyl-L-aspartate [cytosol] + proton [cytosol] + hydrogenphosphate [cytosol]
   Genes: (U7I_RS08460 or U7I_RS08440) or (U7I_RS08470 or U7I_RS08430) or (U7I_RS08435 or U7I_RS08455) or U7I_RS15805 or (U7I_RS08445 or U7I_RS04890 or U7I_RS08450)

79. Glycine betaine transport via ABC system (GLYBabc)
   ATP [cytosol] + glycine betaine [extracellular space] + Water [cytosol] => ADP [cytosol] + glycine betaine [cytosol] + proton [cytosol] + hydrogenphosphate [cytosol]
   Genes: unknown genes and U7I_RS07225) or U7I_RS07225

80. Glycine betaine transport via proton symport, reversible (GLYBt2r)
   glycine betaine [extracellular space] + proton [extracellular space] <=> glycine betaine [cytosol] + proton [cytosol]
   Genes: U7I_RS14445 or U7I_RS10230

81. glycerol-3-phosphate transport in via proton symport irreversible (GLYC3Pti)
   Glycerol 3-phosphate [extracellular space] + proton [extracellular space] => Glycerol 3-phosphate [cytosol] + proton [cytosol]
   Genes: U7I_RS05385

82. Gly-Cys ABC transporter (GLYCYSabc)
   ATP [cytosol] + Gly-Cys [extracellular space] + Water [cytosol] => ADP [cytosol] + Gly-Cys [cytosol] + proton [cytosol] + hydrogenphosphate [cytosol]
   Genes: (U7I_RS08440 or U7I_RS08460) or (U7I_RS08470 or U7I_RS08430) or (U7I_RS08455 or U7I_RS08435) or U7I_RS15805 or (U7I_RS04890 or U7I_RS08450 or U7I_RS08445)

83. Glycerol Transport via Channel (GLYCt)
   Glycerol [cytosol] <=> Glycerol [extracellular space]
   Genes: U7I_RS09975

84. Glycyl-L-glutamine transport via ABC system (GLYGLNabc)
   ATP [cytosol] + Glycyl-L-glutamine [extracellular space] + Water [cytosol] => ADP [cytosol] + Glycyl-L-glutamine [cytosol] + proton [cytosol] + hydrogenphosphate [cytosol]
   Genes: (U7I_RS08460 or U7I_RS08440) or (U7I_RS08430 or U7I_RS08470) or (U7I_RS08455 or U7I_RS08435) or U7I_RS15805 or (U7I_RS08450 or U7I_RS04890 or U7I_RS08445)

85. Glycyl-L-glutamate transport via ABC system (GLYGLUabc)
   ATP [cytosol] + Glycyl-L-glutamate [extracellular space] + Water [cytosol] => ADP [cytosol] + Glycyl-L-glutamate [cytosol] + proton [cytosol] + hydrogenphosphate [cytosol]
   Genes: (U7I_RS08460 or U7I_RS08440) or (U7I_RS08470 or U7I_RS08430) or (U7I_RS08455 or U7I_RS08435) or U7I_RS15805 or (U7I_RS08450 or U7I_RS04890 or U7I_RS08445)

86. Transport of Glycylleucine by the Apical Pept1 Amino Acid Transporters (GLYLEUPEPT1tc)
   Glycylleucine [extracellular space] + proton [extracellular space] => Glycylleucine [cytosol] + proton [cytosol]
   Genes: (U7I_RS08440 or U7I_RS08460) or (U7I_RS08430 or U7I_RS08470) or (U7I_RS08455 or U7I_RS08435) or U7I_RS15805 or (U7I_RS08445 or U7I_RS08450 or U7I_RS04890)

87. Glycyl-L-methionine transport via ABC system (GLYMETabc)
   ATP [cytosol] + Glycyl-L-methionine [extracellular space] + Water [cytosol] => ADP [cytosol] + Glycyl-L-methionine [cytosol] + proton [cytosol] + hydrogenphosphate [cytosol]
   Genes: (U7I_RS08460 or U7I_RS08440) or (U7I_RS08430 or U7I_RS08470) or (U7I_RS08455 or U7I_RS08435) or U7I_RS15805 or (U7I_RS08445 or U7I_RS08450 or U7I_RS04890)

88. Glycyl-L-phenylalanine transport via ABC system (GLYPHEabc)
   ATP [cytosol] + Glycylphenylalanine [extracellular space] + Water [cytosol] => ADP [cytosol] + Glycylphenylalanine [cytosol] + proton [cytosol] + hydrogenphosphate [cytosol]
   Genes: (U7I_RS08440 or U7I_RS08460) or (U7I_RS08430 or U7I_RS08470) or (U7I_RS08455 or U7I_RS08435) or U7I_RS15805 or (U7I_RS08445 or U7I_RS08450 or U7I_RS04890)